AGORA2 Enterococcus faecium 504: Flavonoid, isoflavonoid, and polyphenol metabolism
Organism: Enterococcus faecium 504
14 reactions and 14 genes.

1. S-Adenosyl-L-methionine:zymosterol C-methyltransferase (AMZMT)
   S-Adenosyl-L-methionine + zymosterol ⇌ S-Adenosyl-L-homocysteine + Fecosterol + H+  (cytosol)
   Genes: E6A31_RS05195 [WP_002298126.1] or HMPREF1347_RS15420

2. S-Adenosyl-L-methionine: Cycloartenol Methyltransferase (CARTNLMT)
   S-Adenosyl-L-methionine + Cycloartenol ⇌ 24-Methylenecycloartanol + S-Adenosyl-L-homocysteine + H+  (cytosol)
   Genes: E6A31_RS05195 [WP_002298126.1] or HMPREF1347_RS15420

3. S-Adenosyl-L-methionine:5,7,4-trihydroxyflavone 4-O-methyltransferase (SMTHFMT)
   S-Adenosyl-L-methionine + Apigenin ⇌ Acacetin + S-Adenosyl-L-homocysteine + H+  (cytosol)
   Genes: WP_002302000.1 or HMPREF1347_RS10015

4. hydroxycinnamoyl-CoA:anthocyanidin 3,5-diglucoside 5-O-glucoside-6-O-hydroxycinnamoyltransferase (HCCOAHCLT)
   Caffeoyl-CoA + Pelargonidin 3,5-di-beta-D-glucoside ⇌ CoA + H+ + Pelargonidin 3-glucoside 5-caffeoylglucoside  (cytosol)
   Genes: HMPREF1347_RS14630

5. hydroxycinnamoyl-CoA:anthocyanidin 3,5-diglucoside 5-O-glucoside-6-O-hydroxycinnamoyltransferase (HCCOAHCMLT)
   Caffeoyl-CoA + Delphinidin 3,5-diglucoside ⇌ CoA + Delphinidin 3-glucoside 5-caffoyl-glucoside + H+  (cytosol)
   Genes: HMPREF1347_RS14630

6. hydroxycinnamoyl-CoA:anthocyanidin 3,5-diglucoside 5-O-glucoside-6-O-hydroxycinnamoyltransferase (HCCOAHCT)
   4-coumaroyl-CoA(4-) + Pelargonidin 3,5-di-beta-D-glucoside ⇌ Pelargonidin 3-O-beta-D-glucoside 5-O-(6-coumaroyl-beta-D-glucoside) + CoA  (cytosol)
   Genes: HMPREF1347_RS14630

7. hydroxycinnamoyl-CoA:anthocyanidin 3,5-diglucoside 5-O-glucoside-6-O-hydroxycinnamoyltransferase (HCLCOAHCT)
   4-coumaroyl-CoA(4-) + Delphinidin 3,5-diglucoside ⇌ Delphinidin 3-O-beta-D-glucoside 5-O-(6-coumaroyl-beta-D-glucoside) + CoA  (cytosol)
   Genes: HMPREF1347_RS14630

8. hydroxycinnamoyl-CoA:anthocyanidin 3,5-diglucoside 5-O-glucoside-6-O-hydroxycinnamoyltransferase (HCMLCOAHCLT)
   Caffeoyl-CoA + Cyanin ⇌ Cyanidin 3-glucoside 5-caffeoylglucoside + CoA + H+  (cytosol)
   Genes: HMPREF1347_RS14630

9. hydroxycinnamoyl-CoA:anthocyanidin 3,5-diglucoside 5-O-glucoside-6-O-hydroxycinnamoyltransferase (HCMLCOAHCT)
   4-coumaroyl-CoA(4-) + Cyanin ⇌ Cyanidin 3-O-beta-D-glucoside 5-O-(6-coumaroyl-beta-D-glucoside) + CoA  (cytosol)
   Genes: HMPREF1347_RS14630

10. (R)-mandelate:NAD+ 2-oxidoreductase (MNDLTOR)
   NAD+ + (R)-Mandelate ⇌ Benzoylformate + H+ + NADH  (cytosol)
   Genes: E6A31_RS02070 [WP_002286873.1] or HMPREF1347_RS15485

11. (R)-(+)-Citronellal:NAD+ Oxidoreductase (RCTRNLOR)
   H2O + NAD+ + (R)-(+)-Citronellal ⇌ Citronellate + 2 H+ + NADH  (cytosol)
   Genes: HMPREF1347_RS15485 or E6A31_RS02070 [WP_002286873.1]

12. (S)-(-)-Citronellal:NAD+ Oxidoreductase (SCTRNLOR)
   H2O + NAD+ + (S)-3,7-Dimethyloct-6-enal ⇌ Citronellate + 2 H+ + NADH  (cytosol)
   Genes: E6A31_RS02070 [WP_002286873.1] or HMPREF1347_RS15485

13. violaxanthin-neoxanthin isomerase (epoxide-opening) (VXNTHNNI)
   Violaxanthin ⇌ Neoxanthin  (cytosol)
   Genes: HMPREF1347_RS07665 or HMPREF1347_RS10615 or WP_002375875.1 or WP_002339351.1 or WP_002327856.1 or E6A31_RS02800 [WP_002296174.1] or HMPREF1347_RS09190

14. violaxanthin-neoxanthin isomerase (epoxide-opening) (VXTHNNXI)
   9-cis-Neoxanthin ⇌ 9-cis-Violaxanthin  (cytosol)
   Genes: E6A31_RS02800 [WP_002296174.1] or HMPREF1347_RS09190 or HMPREF1347_RS07665 or HMPREF1347_RS10615 or WP_002375875.1 or WP_002339351.1 or WP_002327856.1

Genes: E6A31_RS05195, HMPREF1347_RS15420, HMPREF1347_RS14630, E6A31_RS02070, HMPREF1347_RS15485, WP_002302000.1, HMPREF1347_RS10015, HMPREF1347_RS07665, HMPREF1347_RS10615, WP_002375875.1, WP_002339351.1, WP_002327856.1, E6A31_RS02800, HMPREF1347_RS09190